Cardiolipin Biosynthesis CL(8:0/13:0/15:0/a-25:0) (SMP0227589)

Organism: Homo sapiens
Category: Metabolite Pathway / Metabolic

Summary
Cardiolipin (CL) is an important component of the inner mitochondrial membrane where it constitutes about 20% of the total lipid composition. It is essential for the optimal function of numerous enzymes that are involved in mitochondrial energy metabolism (Wikipedia). Cardiolipin biosynthesis occurs mainly in the mitochondria, but there also exists an alternative synthesis route for CDP-diacylglycerol that takes place in the endoplasmic reticulum. This second route may supplement this pathway. All membrane-localized enzymes are coloured dark green in the image. First, dihydroxyacetone phosphate (or glycerone phosphate) from glycolysis is used by the cytosolic enzyme glycerol-3-phosphate dehydrogenase [NAD(+)] to synthesize sn-glycerol 3-phosphate. Second, the mitochondrial outer membrane enzyme glycerol-3-phosphate acyltransferase esterifies an acyl-group to the sn-1 position of sn-glycerol 3-phosphate to form 1-acyl-sn-glycerol 3-phosphate (lysophosphatidic acid or LPA). Third, the enzyme 1-acyl-sn-glycerol-3-phosphate acyltransferase converts LPA into phosphatidic acid (PA or 1,2-diacyl-sn-glycerol 3-phosphate) by esterifying an acyl-group to the sn-2 position of the glycerol backbone. PA is then transferred to the inner mitochondrial membrane to continue cardiolipin synthesis. Fourth, magnesium-dependent phosphatidate cytidylyltransferase catalyzes the conversion of PA into CDP-diacylglycerol. Fifth, CDP-diacylglycerol--glycerol-3-phosphate 3-phosphatidyltransferase synthesizes phosphatidylglycerophosphate (PGP). Sixth, phosphatidylglycerophosphatase and protein-tyrosine phosphatase dephosphorylates PGP to form phosphatidylglycerol (PG). Last, cardiolipin synthase catalyzes the synthesis of cardiolipin by transferring a phosphatidyl group from a second CDP-diacylglycerol to PG. It requires a divalent metal cation cofactor.

References
PMID 16678169, PMID 21173190, PMID 22409430, PMID 18238778, PMID 24549054, PMID 7772607, PMID 14702039, PMID 17974005